Fatty acid biosynthesis in Carnobacterium sp. N15.MGS-251
Subsystem of 1637505.0 (lanl/friendlyNets), a genome-scale metabolic model of Carnobacterium sp. N15.MGS-251. It holds 27 reactions and 10 genes.
The model file names no subsystems; reactions are grouped by the subsystem or pathway that their identifiers have in BiGG, VMH, KEGG or MetaCyc, so a group may be only a fragment of its pathway.

reaction | equation | compartment | EC | gene rule | PMID
rxn05334_c0: (3R)-3-Hydroxybutanoyl-[acyl-carrier-protein] hydro-lyase | (R)-3-Hydroxyoctanoyl-[acyl-carrier protein] <=> (2E)-Octenoyl-[acp] + H2O | cytosol | 2.3.1.85, 2.3.1.86, 4.2.1.58 | WP_197408988.1 | -
rxn05329_c0: (3R)-3-Hydroxybutanoyl-[acyl-carrier-protein] hydro-lyase | (R)-3-Hydroxybutanoyl-[acyl-carrier protein] <=> But-2-enoyl-[acyl-carrier protein] + H2O | cytosol | 4.2.1.58 | WP_197408988.1 | -
rxn05335_c0: (3R)-3-Hydroxypalmitoyl-[acyl-carrier-protein] hydro-lyase | HMA <=> (2E)-Tetradecenoyl-[acp] + H2O | cytosol | 2.3.1.85, 2.3.1.86, 4.2.1.59 | WP_197408988.1 | -
rxn05336_c0: (3R)-3-Hydroxypalmitoyl-[acyl-carrier-protein]:NADP+ oxidoreductase | R-3-hydroxypalmitoyl-acyl-carrierprotein- + NADP <=> 3-oxohexadecanoyl-acp + NADPH | cytosol | 1.1.1.100, 2.3.1.85, 2.3.1.86 | WP_058918464.1 | -
rxn06556_c0: Dodecanoyl-[acyl-carrier-protein] hydrolase | H2O + Dodecanoyl-ACP => ddca + H+ + ACP | cytosol | 3.1.2.14, 3.1.2.21 | WP_058919221.1 | -
rxn05465_c0: Malonyl-CoA:[acyl-carrier-protein] S-malonyltransferase | H+ + Malonyl-CoA + ACP <=> CoA + Malonyl-acyl-carrierprotein- | cytosol | 2.3.1.39, 2.3.1.85, 2.3.1.86 | WP_058918461.1 or WP_058918340.1 or WP_058918463.1 | -
rxn05346_c0: butyryl-[acyl-carrier protein]:malonyl-[acyl-carrier-protein] C-acyltransferase (decarboxylating) | Butyryl-ACP + Malonyl-acyl-carrierprotein- => 3-Oxohexanoyl-[acp] + CO2 + ACP | cytosol | 2.3.1.179, 2.3.1.180, 2.3.1.41 | WP_058920202.1 | -
rxn05337_c0: (3R)-3-Hydroxyhexanoyl-[acyl-carrier-protein]:NADP+ oxidoreductase | D-3-Hydroxyhexanoyl-[acp] + NADP <=> NADPH + 3-Oxohexanoyl-[acp] | cytosol | 1.1.1.100, 2.3.1.85, 2.3.1.86 | WP_058918464.1 | -
rxn05349_c0: acetyl-CoA:[acyl-carrier-protein] S-acetyltransferase | Acetyl-CoA + ACP <=> CoA + Acetyl-ACP | cytosol | 2.3.1.179, 2.3.1.180, 2.3.1.38 | WP_058918461.1 or WP_058918340.1 | -
rxn05347_c0: Acyl-[acyl-carrier-protein]:malonyl-[acyl-carrier-protein] C-acyltransferase (decarboxylating) | Acetyl-ACP + Malonyl-acyl-carrierprotein- => CO2 + Acetoacetyl-ACP + ACP | cytosol | 2.3.1.179, 2.3.1.180, 2.3.1.41 | WP_058920202.1 | -
rxn05339_c0: (3R)-3-Hydroxybutanoyl-[acyl-carrier protein]:NADP+ oxidoreductase | NADP + (R)-3-Hydroxybutanoyl-[acyl-carrier protein] <=> NADPH + Acetoacetyl-ACP | cytosol | 1.1.1.100, 2.3.1.85, 2.3.1.86 | WP_058918464.1 | -
rxn05350_c0: hexanoyl-[acyl-carrier protein]:malonyl-[acyl-carrier-protein] C-acyltransferase (decarboxylating) | Hexanoyl-ACP + H+ + Malonyl-acyl-carrierprotein- => 3-oxooctanoyl-acp + CO2 + ACP | cytosol | 2.3.1.179, 2.3.1.180, 2.3.1.41 | WP_058920202.1 | -
rxn05341_c0: (3R)-3-Hydroxyoctanoyl-[acyl-carrier-protein]:NADP+ oxidoreductase | NADP + (R)-3-Hydroxyoctanoyl-[acyl-carrier protein] <=> NADPH + H+ + 3-oxooctanoyl-acp | cytosol | 1.1.1.100, 2.3.1.85, 2.3.1.86 | WP_058918464.1 | -
rxn08766_c0: FabH | Acetyl-CoA + Malonyl-acyl-carrierprotein- => Acetoacetyl-ACP + CoA + CO2 | cytosol | 2.3.1.180 | WP_058918460.1 | -
rxn05348_c0: Decanoyl-[acyl-carrier protein]:malonyl-[acyl-carrier-protein] C-acyltransferase (decarboxylating) | Decanoyl-ACP + Malonyl-acyl-carrierprotein- => 3-oxododecanoyl-acp + CO2 + ACP | cytosol | 2.3.1.179, 2.3.1.180, 2.3.1.41 | WP_058920202.1 | -
rxn05340_c0: (3R)-3-Hydroxydodecanoyl-[acyl-carrier-protein]:NADP+ oxidoreductase | D-3-Hydroxydodecanoyl-[acp] + NADP <=> NADPH + 3-oxododecanoyl-acp | cytosol | 1.1.1.100, 2.3.1.85, 2.3.1.86 | WP_058918464.1 | -
rxn05345_c0: dodecanoyl-[acyl-carrier-protein]:malonyl-[acyl-carrier-protein] C-acyltransferase (decarboxylating) | Dodecanoyl-ACP + Malonyl-acyl-carrierprotein- => 3-oxotetradecanoyl-acp + CO2 + ACP | cytosol | 2.3.1.179, 2.3.1.180, 2.3.1.41 | WP_058920202.1 | -
rxn05342_c0: (3R)-3-Hydroxytetradecanoyl-[acyl-carrier-protein]:NADP+ oxidoreductase | NADP + HMA <=> NADPH + 3-oxotetradecanoyl-acp | cytosol | 1.1.1.100, 2.3.1.85, 2.3.1.86 | WP_058918464.1 | -
rxn05344_c0: Tetradecanoyl-[acyl-carrier protein]:malonyl-[acyl-carrier-protein] C-acyltransferase (decarboxylating) | Myristoyl-ACP + Malonyl-acyl-carrierprotein- => CO2 + 3-oxohexadecanoyl-acp + ACP | cytosol | 2.3.1.179, 2.3.1.180, 2.3.1.41 | WP_058920202.1 | -
rxn05343_c0: Octanoyl-[acyl-carrier protein]:malonyl-[acyl-carrier-protein] C-acyltransferase (decarboxylating) | Octanoyl-ACP + Malonyl-acyl-carrierprotein- => CO2 + 3-oxodecanoyl-acp + ACP | cytosol | 2.3.1.179, 2.3.1.180, 2.3.1.41 | WP_058920202.1 | -
rxn05338_c0: (3R)-3-Hydroxydecanoyl-[acyl-carrier-protein]:NADP+ oxidoreductase | (R)-3-Hydroxydecanoyl-[acyl-carrier protein] + NADP <=> 3-oxodecanoyl-acp + NADPH + H+ | cytosol | 1.1.1.100, 2.3.1.85, 2.3.1.86 | WP_058918464.1 | -
rxn06033_c0: Oleoyl-[acyl-carrier-protein] hydrolase | hexadecanoyl-acp + H2O => Palmitate + ACP | cytosol | 2.3.1.85, 3.1.2.14 | WP_058919221.1 | -
rxn08438_c0: fatty-acyl-ACP hydrolase | Octanoyl-ACP + H2O => octanoate + H+ + ACP | cytosol | 3.1.2.-, 3.1.2.14 | WP_058919221.1 | -
rxn05330_c0: (3R)-3-Hydroxybutanoyl-[acyl-carrier-protein] hydro-lyase | D-3-Hydroxyhexanoyl-[acp] <=> (2E)-Hexenoyl-[acp] + H2O | cytosol | 2.3.1.85, 2.3.1.86, 4.2.1.58 | WP_197408988.1 | -
rxn05331_c0: (3R)-3-Hydroxybutanoyl-[acyl-carrier-protein] hydro-lyase | D-3-Hydroxydodecanoyl-[acp] <=> (2E)-Dodecenoyl-[acp] + H2O | cytosol | 2.3.1.85, 2.3.1.86, 4.2.1.58 | WP_197408988.1 | -
rxn00533_c0: Acetyl-CoA:carbon-dioxide ligase (ADP-forming) | ATP + Acetyl-CoA + H2CO3 => ADP + Phosphate + H+ + Malonyl-CoA | cytosol | 6.4.1.2 | WP_058918469.1 or WP_058918468.1 | -
rxn08433_c0: fatty-acyl-ACP hydrolase | H2O + Decanoyl-ACP => Decanoate + H+ + ACP | cytosol | 3.1.2.-, 3.1.2.14 | WP_058919221.1 | -